D-Alanine metabolism in Rickettsia rickettsii str. Hino
Subsystem of Path2Models BMID000000141695, a genome-scale metabolic model of Rickettsia rickettsii str. Hino. It holds 2 reactions and 2 genes.
The model assigns no subsystems; reactions are grouped by the KEGG pathway of their KEGG reaction, so a group may be only a fragment of its pathway. Arrows are two-way because the pipeline did not curate directions.

reaction | equation | compartment | EC | gene rule | PMID
MNXR614_i: D-alanine:D-alanine ligase (ADP-forming) | H(+) + D-alanyl-D-alanine + ADP + phosphate ⇌ 2 D-alanine zwitterion + ATP | intracellular | 6.3.2.4 | RPJ_01875 | -
MNXR626_i: alanine racemase | D-alanine zwitterion ⇌ L-alanine zwitterion | intracellular | 5.1.1.1 | RPJ_00730 | -

Genes: RPJ_01875, RPJ_00730